1637505.0 (lanl/friendlyNets): Starch and sucrose metabolism
Organism: Carnobacterium sp. N15.MGS-251
7 reactions and 14 genes.
The model file names no subsystems; reactions are grouped by the subsystem or pathway that their identifiers have in BiGG, VMH, KEGG or MetaCyc, so a group may be only a fragment of its pathway.

reaction | equation | compartment | EC | gene rule | PMID
rxn00695_c0: ATP:alpha-D-glucose-1-phosphate adenylyltransferase | ATP + Glucose-1-phosphate => ADPglucose + PPi | cytosol | 2.7.7.27 | WP_058919028.1 and WP_058919027.1 | -
rxn01966_c0: alpha,alpha-Trehalose:orthophosphate beta-D-glucosyltransferase | TRHL + Phosphate <=> beta-D-Glucose 1-phosphate + D-Glucose | cytosol | 2.4.1.64 | WP_058919129.1 or WP_058918692.1 | -
rxn01132_c0: Maltose:phosphate 1-beta-D-glucosyltransferase | Maltose + Phosphate <=> D-Glucose + beta-D-Glucose 1-phosphate | cytosol | 2.4.1.8 | WP_058919025.1 or WP_058919129.1 or WP_058918692.1 | -
rxn00606_c0: alpha,alpha-Trehalose-6-phosphate phosphoglucohydrolase | Trehalose 6-phosphate + H2O <=> D-glucose-6-phosphate + D-Glucose | cytosol | 3.2.1.122, 3.2.1.93 | WP_058919560.1 or WP_058918700.1 | -
rxn01967_c0: beta-D-Glucose 1-phosphate 1,6-phosphomutase | beta-D-Glucose 1-phosphate <=> beta-D-Glucose 6-phosphate | cytosol | 5.4.2.6 | WP_058919128.1 or WP_058918691.1 | -
rxn00607_c0: Maltose-6'-phosphate 6-phosphoglucohydrolase | H2O + maltose-6-phosphate => D-Glucose + D-glucose-6-phosphate | cytosol | 3.2.1.122 | WP_058919060.1 or WP_058919830.1 or WP_058918804.1 | -
rxn00222_c0: cellobiose glucohydrolase | CELB + H2O => 2 D-Glucose | cytosol | 3.2.1.21, 3.2.1.74 | WP_058918740.1 or WP_058918686.1 | -